Folate biosynthesis in Ligilactobacillus salivarius
Subsystem of Lactobacillus salivarius strain KLF002 (Tjmoutinho/Lactobacillus), a genome-scale metabolic model of Ligilactobacillus salivarius. It holds 7 reactions and 3 genes.
The model file names no subsystems; reactions are grouped by the subsystem or pathway that their identifiers have in BiGG, VMH, KEGG or MetaCyc, so a group may be only a fragment of its pathway.

1. GTP 8,9-hydrolase (rxn00302_c), EC 3.5.4.16
   H2O + GTP → Formamidopyrimidine nucleoside triphosphate  (cytosol)
   Genes: 1624__SBML_DOTVSBML_DOT__peg_._1916

2. formamidopyrimidine nucleoside triphosphate amidohydrolase (rxn03419_c), EC 3.5.4.16
   H2O + Formamidopyrimidine nucleoside triphosphate ⇌ Formate + H+ + 2,5-Diaminopyrimidine nucleoside triphosphate  (cytosol)
   Genes: 1624__SBML_DOTVSBML_DOT__peg_._1916

3. 2,5-Diaminopyrimidine nucleoside triphosphate mutase (rxn03421_c), EC 3.5.4.16
   2,5-Diaminopyrimidine nucleoside triphosphate ⇌ 2,5-Diamino-6-(5'-triphosphoryl-3',4'-trihydroxy-2'-oxopentyl)- amino-4-oxopyrimidine  (cytosol)
   Genes: 1624__SBML_DOTVSBML_DOT__peg_._1916

4. 2-Amino-4-hydroxy-6-(erythro-1,2,3-trihydroxypropyl) dihydropteridine triphosphate hydrolase (rxn03174_c), EC 3.5.4.16
   2,5-Diamino-6-(5'-triphosphoryl-3',4'-trihydroxy-2'-oxopentyl)- amino-4-oxopyrimidine → H2O + 7,8-Dihydroneopterin 3'-triphosphate  (cytosol)
   Genes: 1624__SBML_DOTVSBML_DOT__peg_._1916

5. 2-Amino-4-hydroxy-6-(erythro-1,2,3-trihydroxypropyl) dihydropteridine triphosphate phosphohydrolase (alkaline optimum) (rxn03167_c), EC 3.1.3.1
   3 H2O + 7,8-Dihydroneopterin 3'-triphosphate → 3 Phosphate + 3 H+ + Dihydroneopterin  (cytosol)
   Genes: 1624__SBML_DOTVSBML_DOT__peg_._1528

6. 7,8-dihydropteroate:L-glutamate ligase (ADP-forming) (rxn01603_c), EC 6.3.2.12, 6.3.2.17
   ATP + L-Glutamate + Dihydropteroate → ADP + Phosphate + H+ + Dihydrofolate  (cytosol)
   Genes: 1624__SBML_DOTVSBML_DOT__peg_._1852 and 1624__SBML_DOTVSBML_DOT__peg_._1852

7. Tetrahydrofolate:L-glutamate gamma-ligase (ADP-forming) (rxn00689_c), EC 6.3.2.17
   ATP + L-Glutamate + Tetrahydrofolate → ADP + Phosphate + H+ + THF-L-glutamate  (cytosol)
   Genes: 1624__SBML_DOTVSBML_DOT__peg_._1852 and 1624__SBML_DOTVSBML_DOT__peg_._1852

Genes: 1624__SBML_DOTVSBML_DOT__peg_._1916, 1624__SBML_DOTVSBML_DOT__peg_._1528, 1624__SBML_DOTVSBML_DOT__peg_._1852